Cysteine and methionine metabolism in an organism or community that the file does not name
Subsystem of metacyc_16_0_correct_with_REVERSE (sthiele/pyasp), a genome-scale metabolic model of an organism or community that the file does not name. It holds 10 reactions.
The model file names no subsystems; reactions are grouped by the subsystem or pathway that their identifiers have in BiGG, VMH, KEGG or MetaCyc, so a group may be only a fragment of its pathway.

1. O-Succinyl-L-homoserine succinate-lyase (adding cysteine)
   O-succinyl-L-homoserine: C8H12NO6 + hydrogen sulfide: H2S ⇌ H+: H + L-homocysteine: C4H9NO2S + succinate: C4H4O4  (CCO-CYTOSOL)

2. S-Adenosyl-L-methionine:L-homocysteine S-methyltransferase
   L-homocysteine: C4H9NO2S + S-adenosyl-L-methionine: C15H23N6O5S → H+: H + S-adenosyl-L-homocysteine: C14H20N6O5S + L-methionine: C5H11NO2S  (CCO-CYTOSOL)

3. N-Formyl-L-methionine amidohydrolase
   H2O: H2O + N-formyl-L-methionine: C6H10NO3S ⇌ L-methionine: C5H11NO2S + formate: CHO2  (CCO-CYTOSOL)

4. NADPH:CoA-glutathione oxidoreductase
   H+: H + S-glutathionyl-L-cysteine: C13H21N4O8S2 + NADPH: C21H26N7O17P3 ⇌ L-cysteine: C3H7NO2S + glutathione: C10H16N3O6S + NADP+: C21H25N7O17P3  (CCO-CYTOSOL)

5. O-Acetyl-L-homoserine succinate-lyase (adding cysteine)
   O-acetyl-L-homoserine: C6H11NO4 + L-cysteine: C3H7NO2S ⇌ H+: H + L-cystathionine: C7H14N2O4S + acetate: C2H3O2  (CCO-CYTOSOL)

6. NADH:L-cystine oxidoreductase
   2 L-cysteine: C3H7NO2S + NAD+: C21H26N7O14P2 ⇌ H+: H + L-cystine: C6H12N2O4S2 + NADH: C21H27N7O14P2  (CCO-CYTOSOL)

7. L-Cystine Lysteine-lyase (deaminating)
   L-cystine: C6H12N2O4S2 + H2O: H2O ⇌ thiocysteine: C3H7NO2S2 + ammonium: H4N + pyruvate: C3H3O3  (CCO-CYTOSOL)

8. D-Cysteine sulfide-lyase (deaminating)
   H2O: H2O + D-cysteine: C3H7NO2S ⇌ ammonia: H3N + pyruvate: C3H3O3 + hydrogen sulfide: H2S + H+: H  (CCO-CYTOSOL)

9. O-Succinyl-L-homoserine succinate-lyase (adding cysteine)
   2 H+: H + ammonia: H3N + 2-oxobutanoate: C4H5O3 + succinate: C4H4O4 ⇌ O-succinyl-L-homoserine: C8H12NO6 + H2O: H2O  (CCO-CYTOSOL)

10. L-Cysteine hydrogen-sulfide-lyase (adding sulfite)
   H+: H + sulfite: O3S + L-cysteine: C3H7NO2S ⇌ hydrogen sulfide: H2S + (R)-cysteate: C3H6NO5S  (CCO-CYTOSOL)